One subsystem of TBE6-bin-01_model_KBase_model (celawson87/reverseEcology), a genome-scale metabolic model of an organism or community that the file does not name: 4 reactions and 6 genes.
The model file names no subsystems; reactions are grouped by the subsystem or pathway that their identifiers have in BiGG, VMH, KEGG or MetaCyc, so a group may be only a fragment of its pathway.

reaction | equation | compartment | EC | gene rule | PMID
UDP glucose NAD 6 oxidoreductase | H2O + 2 NAD + UDP-glucose ⇌ 2 NADH + 3 H+ + UDPglucuronate | cytosol_0 | 1.1.1.22 | TBE6-bin-01.genome.CDS.1529 | -
L Arabinose aldose ketose isomerase | L-Arabinose ⇌ L-Ribulose | cytosol_0 | 5.3.1.4 | TBE6-bin-01.genome.CDS.1360 | -
D xylose aldose ketose isomerase | Xylose ⇌ D-Lyxulose | cytosol_0 | 5.3.1.5 | ((TBE6-bin-01.genome.CDS.1816)) or ((TBE6-bin-01.genome.CDS.2099 or TBE6-bin-01.genome.CDS.2100)) | -
ATP:D-xylulose 5-phosphotransferase | ATP + D-Lyxulose ⇌ ADP + H+ + D-Xylulose5-phosphate | cytosol_0 | 2.7.1.17 | TBE6-bin-01.genome.CDS.2509 | -

Subsystem: Pentose and glucuronate interconversions